Exchange and demand reactions in Pseudocoprococcus catus GD/7
Subsystem of Coprococcus_catus_GD/7_SEED_model (LuisSoares/MMinte), a genome-scale metabolic model of Pseudocoprococcus catus GD/7. It holds 94 reactions.

Boundary reactions, extracellular_0, both ways: H+; Nitrite; L-methionine R-oxide; Pb; Glycine; ARSENOBETAINE; L-alanylglycine; ala-L-Thr-L; ala-L-glu-L; Salicin; Cd2+; Cbl; GLUM; D-Fructose; H2O; L-Glutamate; Na+; Cu2+; L-Leucine; D-Mannitol; chromate; Cys-Gly; (R)-3-Hydroxybutanoate; NH3; Fe2+; Maltose; Gly-Met; Phosphate; L-Methionine; Zn2+; ala-L-asp-L; Sucrose; L-Isoleucine; Dulcose; Taurine; Gly-Phe; PAN; D-Methionine; N-Acetyl-D-glucosamine; L-Alanine; Gly-Cys; Ursin; XAN; Gly-Gln; L-Arabinose; Sorbitol; Vitamin B12r; D-Alanine; Mg; D-Mannose; Thyminose; Acetoacetate; Butyrate; L-Lactate; Formate; Gly-Tyr; fe3; BET; Co2+; L-Methionine S-oxide; Hg2+; Ala-Leu; Nitrate; gly-asp-L; D-Glucose; TRHL; D-Ribose; HYXN; gly-pro-L; Sulfate; Gly-Leu; BIOT; K+; Mn2+; O2; Vitamin B12; Choline; gly-glu-L; L-Valine; Ala-Gln; Uracil; met-L-ala-L; gly-asn-L; Ala-His; CO2; L-Tryptophan; Thiamine phosphate; Folate; Heme; Cl-; Ca2+.
Boundary reactions, cytosol_0, both ways: 4-5-dihydroxy-2-3-pentanedione; glycogen(n-1); Biomass.